Path2Models BMID000000140750: Cysteine and methionine metabolism
Organism: Methanosalsum zhilinae (strain DSM 4017 / NBRC 107636 / OCM 62 / WeN5)
25 reactions and 35 genes.
The model assigns no subsystems; reactions are grouped by the KEGG pathway of their KEGG reaction, so a group may be only a fragment of its pathway. Arrows are two-way because the pipeline did not curate directions.

- ATP + L-aspartate(1-) <=> 4-phosphonato-L-aspartic acid(2-) + ADP in the intracellular. ATP:L-aspartate 4-phosphotransferase (EC 2.7.2.4), encoded by MZHIL_RS08690 or MetaCyc_GHPZ_1045_MONOMER or MetaCyc_GHPZ_1676_MONOMER or MetaCyc_GHPZ_1787_MONOMER. KEGG R00480.
- H(+) + 4-phosphonato-L-aspartic acid(2-) + NADPH <=> L-aspartate 4-semialdehyde + NADP(+) + phosphate in the intracellular. L-Aspartate-4-semialdehyde:NADP+ oxidoreductase (phosphorylating) (EC 1.2.1.11), encoded by asd or MetaCyc_GHPZ_2038_MONOMER. KEGG R02291.
- H(+) + NADH(2-) + L-aspartate 4-semialdehyde <=> L-homoserine zwitterion + NAD(+) in the intracellular. L-Homoserine:NAD+ oxidoreductase (EC 1.1.1.3), encoded by MZHIL_RS04410. KEGG R01773.
- H(+) + L-aspartate 4-semialdehyde + NADPH <=> L-homoserine zwitterion + NADP(+) in the intracellular. L-homoserine:NADP+ oxidoreductase (EC 1.1.1.3), encoded by MZHIL_RS04410 or MetaCyc_GHPZ_901_MONOMER. KEGG R01775.
- CoA + O-acetyl-L-homoserine zwitterion <=> acetyl-CoA(4-) + L-homoserine zwitterion in the intracellular. Acetyl-CoA:L-homoserine O-acetyltransferase (EC 2.3.1.31), encoded by metX or MetaCyc_GHPZ_859_MONOMER. KEGG R01776.
- CoA + O-acetyl-L-serine zwitterion <=> acetyl-CoA(4-) + L-serine in the intracellular. acetyl-CoA:L-serine O-acetyltransferase (EC 2.3.1.30), encoded by MZHIL_RS10140 or MetaCyc_GHPZ_2081_MONOMER. KEGG R00586.
- S-methyl-5-thio-alpha-D-ribose 1-phosphate(2-) <=> S-methyl-5-thio-D-ribulose 1-phosphate(2-) in the intracellular. 5-Methylthio-5-deoxy-D-ribose-1-phosphate ketol-isomerase (EC 5.3.1.23), encoded by MZHIL_RS08580 or MetaCyc_GHPZ_1765_MONOMER or MetaCyc_GHPZ_2041_MONOMER. KEGG R04420.
- adenine + S-methyl-5-thio-alpha-D-ribose 1-phosphate(2-) <=> 5'-S-methyl-5'-thioadenosine + phosphate in the intracellular. S-methyl-5'-thioadenosine:phosphate S-methyl-5-thio-alpha-D-ribosyl-transferase (EC 2.4.2.28), encoded by mtnP or MZHIL_RS04060 or MetaCyc_GHPZ_291_MONOMER. KEGG R01402.
- 2-oxoglutarate + L-cysteate(1-) <=> 3-sulfonatopyruvate(2-) + L-glutamate in the intracellular. L-cysteate:2-oxoglutarate aminotransferase (EC 2.6.1.1), encoded by MZHIL_RS04525 or MZHIL_RS09645 or MetaCyc_GHPZ_925_MONOMER or MetaCyc_GHPZ_1433_MONOMER. KEGG R02433.
- 2-oxoglutarate + 3-sulfino-L-alanine <=> 3-sulfinyl-pyruvate + L-glutamate in the intracellular. 3-sulfino-L-alanine:2-oxoglutarate aminotransferase (EC 2.6.1.-, 2.6.1.1), encoded by MZHIL_RS04525 or MZHIL_RS09645. KEGG R02619.
- 2-oxoglutarate + L-cysteine zwitterion <=> 3-mercaptopyruvate + L-glutamate in the intracellular. L-Cysteine:2-oxoglutarate aminotransferase (EC 2.6.1.1, 2.6.1.3), encoded by MZHIL_RS04525 or MZHIL_RS09645. KEGG R00895.
- pyruvate + trioxidosulfanidosulfate(1-) <=> 3-mercaptopyruvate + HSO(3)(-) in the intracellular. 3-Mercaptopyruvate:cyanide sulfurtransferase (EC 2.8.1.2), encoded by MZHIL_RS05415. KEGG R03105.
- 2-oxoglutarate + L-cysteine zwitterion <=> 3-mercaptopyruvate + glutamate(1-) in the intracellular. L-cysteine:2-oxoglutarate aminotransferase (EC 2.6.1.1), encoded by MZHIL_RS04525 or MZHIL_RS09645. KEGG R00896.
- H(+) + thioredoxin + trioxidosulfanidosulfate(1-) + O-acetyl-L-homoserine zwitterion <=> homocysteine zwitterion + thioredoxin disulfide + acetate + HSO(3)(-) in the intracellular. O-acetyl-L-homoserine acetate-lyase (L-homocysteine forming) (EC 2.5.1.49), encoded by MZHIL_RS04210. KEGG R02026.
- acetate + L-cysteine zwitterion <=> O-acetyl-L-serine zwitterion + hydrogen sulfide in the intracellular. O3-acetyl-L-serine:hydrogen-sulfide 2-amino-2-carboxyethyltransferase (EC 2.5.1.47, 2.5.1.49, 2.5.1.65, 4.2.99.8), encoded by cysK or MetaCyc_GHPZ_2082_MONOMER. KEGG R00897.
- H(+) + S-sulfo-L-cysteine + acetate <=> trioxidosulfanidosulfate(1-) + O-acetyl-L-serine zwitterion in the intracellular. O3-Acetyl-L-serine acetate-lyase (adding hydrogen sulfide) (EC 2.5.1.47, 2.5.1.48), encoded by MetaCyc_GHPZ_2082_MONOMER. KEGG R03132.
- O-acetyl-L-homoserine zwitterion + hydrogen sulfide <=> homocysteine zwitterion + acetate in the intracellular. O-acetyl-L-homoserine:hydrogen sulfide S-(3-amino-3-carboxypropyl)transferase (EC 2.5.1.49, 4.2.99.10, 4.2.99.8), encoded by MZHIL_RS04210 or MetaCyc_GHPZ_12_MONOMER or MetaCyc_GHPZ_860_MONOMER. KEGG R01287.
- homocysteine zwitterion + 5-methyltetrahydropteroyltri-L-glutamate(4-) <=> tetrahydropteroyltri-L-glutamate(4-) + L-methionine zwitterion in the intracellular. 5-Methyltetrahydropteroyltri-L-glutamate:L-homocysteine S-methyltransferase (EC 2.1.1.14), encoded by MZHIL_RS00060 or MetaCyc_GHPZ_12_MONOMER. KEGG R04405.
- H2O + ATP + L-methionine zwitterion <=> diphosphate(3-) + S-adenosyl-L-methionine + phosphate in the intracellular. ATP:L-methionine S-adenosyltransferase (EC 2.5.1.6), encoded by MZHIL_RS00480 or MZHIL_RS01980 or MetaCyc_GHPZ_97_MONOMER or MetaCyc_GHPZ_405_MONOMER. KEGG R00177.
- H(+) + S-adenosyl-L-homocysteine + L-methionine zwitterion <=> homocysteine zwitterion + S-adenosyl-L-methionine in the intracellular. S-Adenosyl-L-methionine:L-homocysteine S-methyltransferase (EC 2.1.1.-, 2.1.1.10), encoded by MZHIL_RS00060. KEGG R00650.
- S-adenosyl-L-homocysteine + H2O <=> homocysteine zwitterion + adenosine in the intracellular. S-Adenosyl-L-homocysteine hydrolase (EC 3.3.1.1), encoded by MZHIL_RS02555 or MetaCyc_GHPZ_521_MONOMER. KEGG R00192.
- L-methionine zwitterion + (6S)-5,6,7,8-tetrahydrofolate <=> homocysteine zwitterion + 5-methyltetrahydrofolate(2-) in the intracellular. 5-Methyltetrahydrofolate:L-homocysteine S-methyltransferase (EC 2.1.1.13, 2.1.1.14), encoded by MZHIL_RS00060 or MetaCyc_GHPZ_12_MONOMER. KEGG R00946.
- homocysteine zwitterion + betaine <=> N,N-dimethylglycine zwitterion + L-methionine zwitterion in the intracellular. Trimethylaminoacetate:L-homosysteine S-methyltransferase (EC 2.1.1.5), encoded by MZHIL_RS00060. KEGG R02821.
- homocysteine zwitterion + (S)-4,5-dihydroxypentane-2,3-dione <=> S-(5-deoxy-D-ribos-5-yl)-L-homocysteine zwitterion in the intracellular. S-(5-deoxy-D-ribos-5-yl)-L-homocysteine homocysteine-lyase [(4S)-4,5-dihydroxypentan-2,3-dione-forming] (EC 4.4.1.21), no gene assigned. KEGG R01291.
- adenine + S-(5-deoxy-D-ribos-5-yl)-L-homocysteine zwitterion <=> S-adenosyl-L-homocysteine + H2O in the intracellular. S-Adenosyl-L-homocysteine homocysteinylribohydrolase (EC 3.2.2.9), no gene assigned. KEGG R00194.

Genes: MZHIL_RS08690, MetaCyc_GHPZ_1045_MONOMER, MetaCyc_GHPZ_1676_MONOMER, MetaCyc_GHPZ_1787_MONOMER, asd, MetaCyc_GHPZ_2038_MONOMER, MZHIL_RS04410, MetaCyc_GHPZ_901_MONOMER, MZHIL_RS08580, MetaCyc_GHPZ_1765_MONOMER, MetaCyc_GHPZ_2041_MONOMER, mtnP, MZHIL_RS04060, MetaCyc_GHPZ_291_MONOMER, MZHIL_RS00060, MetaCyc_GHPZ_12_MONOMER, MZHIL_RS00480, MZHIL_RS01980, MetaCyc_GHPZ_97_MONOMER, MetaCyc_GHPZ_405_MONOMER, MZHIL_RS02555, MetaCyc_GHPZ_521_MONOMER, cysK, MetaCyc_GHPZ_2082_MONOMER, MZHIL_RS10140, MetaCyc_GHPZ_2081_MONOMER, MZHIL_RS04525, MZHIL_RS09645, MetaCyc_GHPZ_925_MONOMER, MetaCyc_GHPZ_1433_MONOMER, MZHIL_RS05415, metX, MetaCyc_GHPZ_859_MONOMER, MZHIL_RS04210, MetaCyc_GHPZ_860_MONOMER